One subsystem of AGORA2 Erysipelotrichaceae bacterium 21 3, a genome-scale metabolic model of Erysipelotrichaceae bacterium 21 3, version 2.01: 3 reactions and 10 genes.

1. 2-Oxobutanoate formate lyase, EC 2.3.1.54
   2-Oxobutanoate + Coenzyme A -> Formate + Propanoyl-CoA  (cytosol)
   Genes: HMPREF0982_RS21210 or HMPREF0982_RS18075 or HMPREF0982_RS07050 or HMPREF0982_RS20325 or HMPREF0982_RS11555 or HMPREF0982_RS06935
   MetaNetX MNXR3938

2. Phosphate acetyltransferase, EC 2.3.1.8
   hydrogenphosphate + Propanoyl-CoA -> Coenzyme A + Propanoyl phosphate  (cytosol)
   Genes: HMPREF0982_RS13380 or HMPREF0982_RS20300 or HMPREF0982_RS16110
   MetaNetX MNXR4501

3. Propionate kinase, EC 2.7.2.1
   ADP + Propanoyl phosphate <-> ATP + Propionate  (cytosol)
   Genes: HMPREF0982_RS13910
   MetaNetX MNXR4375

Genes: HMPREF0982_RS21210, HMPREF0982_RS18075, HMPREF0982_RS07050, HMPREF0982_RS20325, HMPREF0982_RS11555, HMPREF0982_RS06935, HMPREF0982_RS13910, HMPREF0982_RS13380, HMPREF0982_RS20300, HMPREF0982_RS16110

Subsystem: Propanoate metabolism